Citric acid cycle in Helicobacter pylori Hp H 10
Subsystem of AGORA2 Helicobacter pylori Hp H 10, a genome-scale metabolic model of Helicobacter pylori Hp H 10, version 2.01. It holds 15 reactions and 17 genes.
Reactions are grouped by the subsystem they have in other AGORA2 strains.

reaction | equation | compartment | EC | gene rule | PMID
ACONTa: aconitase (half-reaction A, Citrate hydro-lyase) | Citrate ⇌ cis-Aconitate + H2O | cytoplasm | 4.2.1.3 | AYS21_RS04645 | -
ACONTb: aconitase (half-reaction B, Isocitrate hydro-lyase) | cis-Aconitate + H2O ⇌ Isocitrate | cytoplasm | 4.2.1.3 | AYS21_RS04645 | -
ICDHy: Isocitrate Dehydrogenase (NADP) | Isocitrate + NADP+ → 2-Oxoglutarate + CO2 + NADPH | cytoplasm | 1.1.1.42 | 992063.3.104_7.peg | -
OOR2r: 2-oxoglutarate synthase (rev) | CO2 + Reduced ferredoxin + Succinyl-CoA ⇌ 2-Oxoglutarate + CoA + Oxidized ferredoxin + H+ | cytoplasm | 1.2.7.3 | 992063.3.750_16.peg or 992063.3.751_14.peg or 992063.3.752_15.peg or 992063.3.753_17.peg | -
OAASr: Oxaloacetate synthase, reversible | Citrate + CoA + H+ ⇌ Acetyl-CoA + H2O + Oxaloacetate | cytoplasm | 2.3.3.1, 2.3.3.3, 4.1.3.7 | 992063.3.103.peg | -
MALFADO: (S)-Malate:FAD oxidoreductase | FAD + L-malate ⇌ FADH2 + Oxaloacetate | cytoplasm | 1.1.5.4 | WP_000061426.1 or AYS21_RS00785 | -
OAACLi: ITP oxaloacetate carboxy lyase adding ITP phosphoenolpyruvate forming, irreversible | ITP(3-) + Oxaloacetate → CO2 + IDP(3-) + Phosphoenolpyruvate | cytoplasm | - | AYS21_RS04970 | -
SUCD4: succinate dehyrdogenase | FADH2 + Ubiquinone-8 ⇌ FAD + Ubiquinol-8 | cytoplasm | 1.3.99.1 | AYS21_RS01320 and AYS21_RS01315 | -
FRD2: fumarate reductase | Fumarate + Menaquinol 8 → Menaquinone 8 + Succinate | cytoplasm | 1.3.99.1 | 992063.3.276_22.peg or 992063.3.277_25.peg | -
MDH3: Malate dehydrogenase (menaquinone 8 as acceptor) | L-malate + Menaquinone 8 → Menaquinol 8 + Oxaloacetate | cytoplasm | 1.1.5.4 | 992063.3.166_40.peg | -
SUCD1: succinate dehydrogenase | FAD + Succinate ⇌ FADH2 + Fumarate | cytoplasm | 1.3.5.2 | (unknown gene and AYS21_RS01315 and AYS21_RS01320) or WP_000705961.1 | -
FRD3: fumarate reductase | 2-Demethylmenaquinol 8 + Fumarate → 2-Demethylmenaquinone 8 + Succinate | cytoplasm | 1.3.99.1 | 992063.3.276_22.peg or 992063.3.277_25.peg | -
FRD7: fumarate reductase | Fumarate + Ubiquinol-8 → Ubiquinone-8 + Succinate | cytoplasm | 1.3.99.1 | - | -
FUM: Fumarase | Fumarate + H2O ⇌ L-malate | cytoplasm | 4.2.1.2 | 992063.3.1418_36.peg | -
MDH2: Malate dehydrogenase (ubiquinone 8 as acceptor) | L-malate + Ubiquinone-8 → Oxaloacetate + Ubiquinol-8 | cytoplasm | 1.1.5.4 | 992063.3.166_40.peg | -

Genes: AYS21_RS04645, 992063.3.276_22.peg, 992063.3.277_25.peg, 992063.3.1418_36.peg, 992063.3.104_7.peg, WP_000061426.1, AYS21_RS00785, 992063.3.166_40.peg, AYS21_RS04970, 992063.3.103.peg, 992063.3.750_16.peg, 992063.3.751_14.peg, 992063.3.752_15.peg, 992063.3.753_17.peg, AYS21_RS01315, AYS21_RS01320, WP_000705961.1